Pathway: Phenylalanine, tyrosine and tryptophan biosynthesis - Lysobacter enzymogenes C3
KEGG pathway lez00400
Organism: Lysobacter enzymogenes C3 (Prokaryotes > Bacteria > other Gammaproteobacteria > Lysobacter)
The steps and any description are KEGG's general ones. This genome's genes are matched to them by orthology.
Class: Metabolism > Amino acid metabolism

[Shikimate pathway, phosphoenolpyruvate + erythrose-4P => chorismate (module M00022, complete in this genome)]
(1) Phosphoenolpyruvate + D-Erythrose 4-phosphate => 2-Dehydro-3-deoxy-D-arabino-heptonate 7-phosphate. Phosphoenolpyruvate + D-Erythrose 4-phosphate + H2O <=> 2-Dehydro-3-deoxy-D-arabino-heptonate 7-phosphate + Orthophosphate (R01826, EC 2.5.1.54). Catalysed by 3-deoxy-7-phosphoheptulonate synthase: GLE_3763.
(2) 2-Dehydro-3-deoxy-D-arabino-heptonate 7-phosphate => 3-Dehydroquinate. 2-Dehydro-3-deoxy-D-arabino-heptonate 7-phosphate <=> 3-Dehydroquinate + Orthophosphate (R03083, EC 4.2.3.4). Catalysed by 3-dehydroquinate synthase: aroB (GLE_1150).
(3) 3-Dehydroquinate <=> 3-Dehydroshikimate. 3-Dehydroquinate <=> 3-Dehydroshikimate + H2O (R03084, EC 4.2.1.10). Catalysed by 3-dehydroquinate dehydratase II: aroQ (GLE_0769), GLE_3482, GLE_1908.
(4) 3-Dehydroshikimate <=> Shikimate. Shikimate + NADP+ <=> 3-Dehydroshikimate + NADPH + H+ (R02413, EC 1.1.1.25). Catalysed by shikimate dehydrogenase: aroE (GLE_4995).
(5) Shikimate => Shikimate 3-phosphate. ATP + Shikimate <=> ADP + Shikimate 3-phosphate (R02412, EC 2.7.1.71). Catalysed by shikimate kinase: GLE_1151.
(6) Shikimate 3-phosphate <=> 5-O-(1-Carboxyvinyl)-3-phosphoshikimate. Phosphoenolpyruvate + Shikimate 3-phosphate <=> Orthophosphate + 5-O-(1-Carboxyvinyl)-3-phosphoshikimate (R03460, EC 2.5.1.19). Catalysed by 3-phosphoshikimate 1-carboxyvinyltransferase: aroA (GLE_2981).
(7) 5-O-(1-Carboxyvinyl)-3-phosphoshikimate => Chorismate. 5-O-(1-Carboxyvinyl)-3-phosphoshikimate <=> Chorismate + Orthophosphate (R01714, EC 4.2.3.5). Catalysed by chorismate synthase: aroC (GLE_2140).

[Tryptophan biosynthesis, chorismate => tryptophan (module M00023, complete in this genome)]
(1) Chorismate => Anthranilate. Chorismate + Ammonia <=> Anthranilate + Pyruvate + H2O (R00985, EC 4.1.3.27). Catalysed by anthranilate synthase component I: trpE (GLE_4285); anthranilate synthase component II: trpG (GLE_4273). Alternatively: Chorismate + L-Glutamine <=> Anthranilate + Pyruvate + L-Glutamate (R00986, EC 4.1.3.27). Catalysed by anthranilate synthase component I: trpE; anthranilate synthase component II: trpG.
(2) Anthranilate <=> N-(5-Phospho-D-ribosyl)anthranilate. N-(5-Phospho-D-ribosyl)anthranilate + Diphosphate <=> Anthranilate + 5-Phospho-alpha-D-ribose 1-diphosphate (R01073, EC 2.4.2.18). Catalysed by anthranilate phosphoribosyltransferase: trpD (GLE_4272).
(3) N-(5-Phospho-D-ribosyl)anthranilate <=> 1-(2-Carboxyphenylamino)-1-deoxy-D-ribulose 5-phosphate (R03509, EC 5.3.1.24). Catalysed by phosphoribosylanthranilate isomerase: trpF (GLE_2146).
(4) 1-(2-Carboxyphenylamino)-1-deoxy-D-ribulose 5-phosphate <=> Indoleglycerol phosphate. 1-(2-Carboxyphenylamino)-1-deoxy-D-ribulose 5-phosphate <=> Indoleglycerol phosphate + CO2 + H2O (R03508, EC 4.1.1.48). Catalysed by indole-3-glycerol phosphate synthase: trpC (GLE_4270).
(5) Indoleglycerol phosphate <=> L-Tryptophan. L-Serine + Indoleglycerol phosphate <=> L-Tryptophan + D-Glyceraldehyde 3-phosphate + H2O (R02722, EC 4.2.1.20). Catalysed by tryptophan synthase alpha chain: trpA (GLE_2148); tryptophan synthase beta chain: trpB (GLE_2147).

[Phenylalanine biosynthesis, chorismate => phenylpyruvate => phenylalanine (module M00024, partly present)]
(1) Chorismate <=> Prephenate (R01715, EC 5.4.99.5). Catalysed by chorismate mutase: GLE_2900; chorismate mutase / prephenate dehydratase: pheA (GLE_2983).
(2) Prephenate => Phenylpyruvate. Prephenate <=> Phenylpyruvate + H2O + CO2 (R01373, EC 4.2.1.51). Catalysed by chorismate mutase / prephenate dehydratase: pheA.
(3) Phenylpyruvate <=> L-Phenylalanine. L-Phenylalanine + 2-Oxoglutarate <=> Phenylpyruvate + L-Glutamate (R00694, EC 2.6.1.1, 2.6.1.9). Catalysed by aspartate aminotransferase: GLE_3747; histidinol-phosphate aminotransferase: GLE_2982, GLE_1899.

[Further reactions]
3-(4-Hydroxyphenyl)pyruvate <=> L-Tyrosine. L-Tyrosine + 2-Oxoglutarate <=> 3-(4-Hydroxyphenyl)pyruvate + L-Glutamate (R00734, EC 2.6.1.1, 2.6.1.9). Catalysed by aspartate aminotransferase: GLE_3747; histidinol-phosphate aminotransferase: GLE_2982, GLE_1899.
L-Arogenate => L-Phenylalanine. L-Arogenate <=> L-Phenylalanine + H2O + CO2 (R00691, EC 4.2.1.51). Catalysed by chorismate mutase / prephenate dehydratase: pheA.
Chorismate => 3-Hydroxybenzoate. Chorismate <=> 3-Hydroxybenzoate + Pyruvate (R10597, EC 4.1.3.45). Catalysed by chorismate lyase / 3-hydroxybenzoate synthase: GLE_4979.
Indoleglycerol phosphate <=> Indole. Indoleglycerol phosphate <=> Indole + D-Glyceraldehyde 3-phosphate (R02340, EC 4.2.1.20). Catalysed by tryptophan synthase alpha chain: trpA; tryptophan synthase beta chain: trpB.
Indole => L-Tryptophan. L-Serine + Indole <=> L-Tryptophan + H2O (R00674, EC 4.2.1.20). Catalysed by tryptophan synthase alpha chain: trpA; tryptophan synthase beta chain: trpB.
L-Phenylalanine => L-Tyrosine. Tetrahydrobiopterin + L-Phenylalanine + Oxygen <=> Dihydrobiopterin + L-Tyrosine + H2O (R01795, EC 1.14.16.1). Catalysed by phenylalanine-4-hydroxylase: phhA (GLE_5254).

[Modules complete in this genome]
Shikimate pathway, phosphoenolpyruvate + erythrose-4P => chorismate (M00022)
Tryptophan biosynthesis, chorismate => tryptophan (M00023)
